One subsystem of EMBL GEMs Caulobacter crescentus CB15, a genome-scale metabolic model of Caulobacter crescentus CB15: 3 reactions and 4 genes.
The model file names no subsystems; reactions are grouped by the subsystem or pathway that their identifiers have in BiGG, VMH, KEGG or MetaCyc, so a group may be only a fragment of its pathway.

1. Pyruvate carboxylase, EC 6.4.1.1
   ATP + Bicarbonate + Pyruvate -> ADP + H+ + Oxaloacetate + Phosphate  (cytosol)
   Genes: NP_422008.1

2. Pyruvate dehydrogenase (dihydrolipoamide dehydrogenase) reversible, EC 1.8.1.4
   NAD+ + Dihydrolipoamide -> H+ + NADH + Lipoamide  (cytosol)
   Genes: NP_419161.1 or NP_420539.1

3. Oxoglutarate dehydrogenase (lipoamide), EC 1.2.4.2
   2-Oxoglutarate + H+ + Lipoamide <-> CO2 + S Succinyldihydrolipoamide  (cytosol)
   Genes: NP_419158.2

Genes: NP_419158.2, NP_422008.1, NP_419161.1, NP_420539.1

Subsystem: TCA cycle